One subsystem of reduced_model_S19 (LewisLabUCSD/iCHO3K), a genome-scale metabolic model of an organism or community that the file does not name: 75 reactions and 111 genes.

1. Glycerol-3-phosphate dehydrogenase, EC 1.1.1.8, 1.1.1.94
   proton + nicotinamide adenine dinucleotide - reduced + dihydroxyacetone phosphate ⇌ nicotinamide adenine dinucleotide + glycerol 3-phosphate  (cytosol)
   Genes: Gpd1 or Gpd1l

2. phosphatidyl-CMP: glycerophosphate phosphatidyltransferase
   glycerol 3-phosphate + cytidine-5'-diphosphate-diacylglycerol → proton + cmp c9h12n3o8p + phosphatidyl glycerol phosphate  (cytosol)
   Genes: Pgs1

3. alkyl acylglycerol phosphoethanolamine transferase
   proton + 1-alkyl 2-acylglycerol + cdpethanolamine c11h19n4o11p2 ⇌ h2o + cmp c9h12n3o8p + 1-alkyl 2-acylglycerol 3-phosphoethanolamine  (cytosol)
   Genes: Cept1

4. phosphatidylinositol synthase (Homo sapiens)
   cytidine-5'-diphosphate-diacylglycerol + myo-inositol ⇌ proton + 1-phosphatidyl-1d-myo-inositol(1-) + cmp c9h12n3o8p  (cytosol)
   Genes: Cdipt

5. phosphatidylinositol 4-kinase
   atp c10h12n5o13p3 + 1-phosphatidyl-1d-myo-inositol(1-) → proton + adp c10h12n5o10p2 + 1-phosphatidyl-1d-myo-inositol 4-phosphate(3-)  (cytosol)
   Genes: Pi4kb or Pi4k2a or Pi4ka

6. phosphatidylinositol 4-phosphate 5-kinase
   atp c10h12n5o13p3 + 1-phosphatidyl-1d-myo-inositol 4-phosphate(3-) → proton + adp c10h12n5o10p2 + phosphatidylinositol 4,5-bisphosphate  (cytosol)
   Genes: LOC100750926 or Pip5k1a or Pip5k1c

7. phospholipase A2 (phosphatidylinositol)
   h2o + 1-phosphatidyl-1d-myo-inositol(1-) → proton + r total 2 position + lysophosphatidylinositol  (cytosol)
   Genes: Pla2g4a or Pla2g4c or Pla2g4d or Pla2g4e or Pla2g4f or Pla2g6 or Pnpla1 or Pla2g4b

8. alkyl glycerol phosphate acyltransferase
   proton + r total 2 position + o-alkylglycerone phosphate(2-) → h2o + 1-alkyl 2-acylglycerol 3-phosphate  (cytosol)
   Genes: Agpat1

9. alkyl glycerol phosphate hydrolase
   h2o + 1-alkyl 2-acylglycerol 3-phosphate → phosphate + 1-alkyl 2-acylglycerol  (cytosol)

10. CDPethanolamine:1-Alkyl-2-Acylglycerol Ethanolaminephosphotransferase
   1-alkyl 2-acylglycerol + cdpethanolamine c11h19n4o11p2 → cmp c9h12n3o8p + 1-alkyl 2-acylglycerol 3-phosphoethanolamine  (cytosol)
   Genes: Cept1 or Selenoi

11. alkyl acylglycerol phosphocholine transferase
   cdpcholine c14h25n4o11p2 + 1-alkyl 2-acylglycerol → proton + h2o + 1-alkyl 2-acylglycerol 3-phosphocholine + cmp c9h12n3o8p  (cytosol)
   Genes: Cept1

12. Phospholipase A2 - Alkyl Acyl Pchol
   h2o + 1-alkyl 2-acylglycerol 3-phosphocholine → proton + 1-alkyl 2-lysoglycerol 3-phosphocholine + r total 2 position  (cytosol)
   Genes: Pla2g4a or Pla2g4c or Pla2g4d or Pla2g4e or Pla2g4f or Pla2g6 or Pnpla1 or LOC100768312 or Pla2g4b or Pla2g6

13. Acyl Coenzyme A:1-Alkyl-Sn-Glycero-3-Phosphocholine O-Acyltransferase
   rtotalcoa c + 1-alkyl 2-lysoglycerol 3-phosphocholine → coenzyme a + 1-alkyl 2-acylglycerol 3-phosphocholine  (cytosol)
   Genes: Lpcat2 or Lpcat3 or LOC103161085 or Lpcat4

14. alkyl glycerol phosphocholine acetyl transferase
   acetyl-coa + 1-alkyl 2-lysoglycerol 3-phosphocholine → coenzyme a + 1-alkyl 2-acteylglycerol 3-phosphocholine  (cytosol)
   Genes: LOC100768815 or Lpcat2 or LOC103161085 or Lpcat3 or Lpcat4 or Lpgat1

15. Platelet-activating factor acetylhydrolase
   h2o + 1-alkyl 2-acteylglycerol 3-phosphocholine → proton + acetate + 1-alkyl 2-lysoglycerol 3-phosphocholine  (cytosol)
   Genes: Pafah2 or (LOC100774126 and Pafah1b3) or Pafah1b1 or LOC100774126 or Pafah1b3

16. Lysophosphatidylinositol acyltransferase
   rtotalcoa c + lysophosphatidylinositol → coenzyme a + 1-phosphatidyl-1d-myo-inositol(1-)  (cytosol)
   Genes: Mboat7

17. Phosphatidylglycerol phosphate phosphatase (cho)
   h2o + phosphatidyl glycerol phosphate → phosphate + phosphatidylglycerol(1-)  (cytosol)
   Genes: Ptpmt1

18. phospholipase A2 (phosphatidylglycerol)
   h2o + phosphatidylglycerol(1-) → proton + r total 2 position + 1 acyl phosphoglycerol  (cytosol)
   Genes: Pla2g2d or Pla2g10 or Pla2g2e or Pla2g2a

19. Lysophosphatidylglycerol acyltransferase
   rtotalcoa c + 1 acyl phosphoglycerol → coenzyme a + phosphatidylglycerol(1-)  (cytosol)
   Genes: Mboat1 or Lpgat1

20. glycerol-3-phosphate acyltransferase
   glycerol 3-phosphate + rtotalcoa c → coenzyme a + lysophosphatidic acid  (cytosol)
   Genes: Gpam or Gpat3 or Gpat4 or Gpat2

21. Formate Dehydrogenase
   2 proton + 2 nicotinamide adenine dinucleotide phosphate - reduced + palmitoyl-coa (n-c16:0coa) → coenzyme a + 2 nicotinamide adenine dinucleotide phosphate + hexadecanol  (peroxisome)
   Genes: LOC100758702 or Far1

22. 1-Acyl-Glycerone-3-Phosphate:Long-Chain-Alcohol O-3-Phospho-2-Oxopropanyltransferase
   Dihydroxyacetone phosphate acyl ester + hexadecanol → hexadecanoate (n-c16:0) + o-alkylglycerone phosphate(2-)  (peroxisome)
   Genes: Agps

23. phosphatidylethanolamine N-methyltransferase
   3 s-adenosyl-l-methionine + phosphatidylethanolamine → 3 proton + 3 s-adenosyl-l-homocysteine + phosphatidylcholine  (endoplasmic reticulum)
   Genes: Pemt

24. choline phosphatase
   h2o + phosphatidylcholine → proton + choline c5h14no + phosphatidate(2-)  (endoplasmic reticulum)
   Genes: Pld1 or Pld2 or Pld3 or Pld4

25. Phospholipase A2, extracellular
   h2o + phosphatidylcholine → proton + lysophosphatidylcholine + r total 2 position  (extracellular space)
   Genes: Pla2g5 or Pla2g12a or Pla2g2f or Pla2g2d or Pla2g10 or Pla2g2e or Pla2g4e or Pla2g2a or Pla2g3 or Pla2g4b

26. Phosphatidylserine decarboxylase
   proton + phosphatidylserine → co2 + phosphatidylethanolamine  (mitochondrion)
   Genes: Pisd

27. phosphatidylethanolamine N-methyltransferase
   3 s-adenosyl-l-methionine + phosphatidylethanolamine → 3 proton + 3 s-adenosyl-l-homocysteine + phosphatidylcholine  (mitochondrion)
   Genes: Pemt

28. Acylglycerol kinase
   atp c10h12n5o13p3 + Diacylglycerol → proton + adp c10h12n5o10p2 + phosphatidate(2-)  (mitochondrion)
   Genes: Agk

29. phosphatidate cytidylyltransferase
   proton + ctp c9h12n3o14p3 + phosphatidate(2-) → diphosphate + cytidine-5'-diphosphate-diacylglycerol  (mitochondrion)
   Genes: Cds1 or Cds2

30. CDP-Diacylglycerol-Glycerol-3-Phosphate 3-Phosphatidyltransferase
   glycerol 3-phosphate + cytidine-5'-diphosphate-diacylglycerol → proton + cmp c9h12n3o8p + phosphatidyl glycerol phosphate  (mitochondrion)
   Genes: Pgs1

31. CDP-Diacylglycerol:Phosphatidylglycerol 3-Phosphatidyltransferase
   cytidine-5'-diphosphate-diacylglycerol + phosphatidylglycerol(1-) → proton + cmp c9h12n3o8p + cardiolipin  (mitochondrion)
   Genes: Crls1

32. Beta-Galactosidase, Lysosomal
   h2o + ganglioside gm1 → d-galactose + n-acetyl-beta-d-galactosaminyl-(1->4)-[alpha-n-acetylneuraminosyl-(2->3)]-beta-d-galactosyl-beta-d-glucosyl-(1<->1)-ceramide anion  (lysosome)
   Genes: (Ctsa and Glb1 and Galns and Neu1 and Psap) or (Ctsa and Glb1 and Galns and Neu1 and Gm2a) or (Ctsa and Glb1 and Psap) or (Ctsa and Glb1 and Gm2a)

33. Hexosaminidase A, Lysosomal
   h2o + n-acetyl-beta-d-galactosaminyl-(1->4)-[alpha-n-acetylneuraminosyl-(2->3)]-beta-d-galactosyl-beta-d-glucosyl-(1<->1)-ceramide anion → n-acetyl-d-galactosamine + alpha-n-acetylneuraminosyl-(2->3)-beta-d-galactosyl-(1->4)-beta-d-glucosylceramide(1-); gm3  (lysosome)
   Genes: Hexa and (LOC100756951 or LOC100756663 or LOC100766960) and Gm2a

34. Beta-Galactosidase, Lysosomal
   h2o + gibberellin a1(1-) → d-galactose + gibberellin a2  (lysosome)
   Genes: (Ctsa and Glb1 and Galns and Neu1 and Psap) or (Ctsa and Glb1 and Galns and Neu1 and Gm2a) or (Ctsa and Glb1 and Psap) or (Ctsa and Glb1 and Gm2a)

35. Hexosaminidase A;Lysosomal Or Hexosaminidase B;Lysosomal
   h2o + gibberellin a2 → n-acetyl-d-galactosamine + galactosyl glucosyl ceramide  (lysosome)
   Genes: Hexa and (LOC100756951 or LOC100756663 or LOC100766960) and Gm2a

36. Diacylglycerol phosphate kinase
   atp c10h12n5o13p3 + Diacylglycerol → proton + adp c10h12n5o10p2 + phosphatidate(2-)  (cytosol)
   Genes: Agk

37. phosphatidate cytidylyltransferase
   proton + phosphatidate(2-) + ctp c9h12n3o14p3 → diphosphate + cytidine-5'-diphosphate-diacylglycerol  (cytosol)
   Genes: Cds1 or Cds2

38. Alpha-Galactosidase, Lysosomal
   h2o + trihexosyl ceramide → d-galactose + galactosyl glucosyl ceramide  (lysosome)
   Genes: Gla and Psap

39. 1- (Sn-Glycero-3-Phospho)-1D-Myo-Inositol Glycerophosphohydrolase
   h2o + sn-glycero-3-phospho-1-inositol → proton + glycerol 3-phosphate + myo-inositol  (cytosol)
   Genes: Gde1

40. Sn-Glycero-3-Phospho-1-Inositol Inositolphosphohydrolase
   h2o + sn-glycero-3-phospho-1-inositol ⇌ proton + glycerol + 1d-myo-inositol 1-phosphate(2-)  (cytosol)
   Genes: Gdpd2

41. Ceramide phosphate Phosphatase
   h2o + ceramide 1-phosphate(2-) → phosphate + n-acylsphingosine  (cytosol)
   Genes: Plpp3 or Plpp1 or Plpp2 or Plpp5 or Plpp7

42. glycerol-3-phosphate acyltransferase
   glycerol 3-phosphate + rtotalcoa → coenzyme a + lysophosphatidic acid  (mitochondrion)
   Genes: Gpam or Gpat2

43. 1-acylglycerol-3-phosphate O-acyltransferase 1
   rtotal2coa + lysophosphatidic acid → coenzyme a + phosphatidate(2-)  (mitochondrion)
   Genes: Agpat5 or Gpat2 or Agpat4 or Abhd5 or Mboat2 or Gpat3 or Agpat2 or Agpat1 or Agpat5 or Agpat3 or Lclat1

44. alkyl glycerol phosphate reductase
   proton + nicotinamide adenine dinucleotide phosphate - reduced + 1-alkyldihydroxyacetone phosphate → nicotinamide adenine dinucleotide phosphate + o-alkylglycerone phosphate(2-)  (cytosol)

45. Hydroxy alkyl chain synthasis
   2 proton + 2 nicotinamide adenine dinucleotide phosphate - reduced + rtotalcoa ⇌ coenzyme a + 2 nicotinamide adenine dinucleotide phosphate + hydroxy alkyl chain  (peroxisome)

46. alkylglycerone phosphate synthase
   Dihydroxyacetone phosphate acyl ester + hydroxy alkyl chain → proton + 1-alkyldihydroxyacetone phosphate + rtotal  (peroxisome)
   Genes: Agps

47. GapFill-R02056
   s-adenosyl-l-methionine + phosphatidylethanolamine ⇌ s-adenosyl-l-homocysteine + phosphatidyl-n-methylethanolamine  (cytosol)
   Genes: Pemt

48. RE0066, EC 2.1.1.103, 2.1.1.16, 2.1.1.71
   s-adenosyl-l-methionine + phosphatidyl-n-methylethanolamine → 2 proton + s-adenosyl-l-homocysteine + phosphatidyl-n-dimethylethanolamine  (cytosol)

49. S-Adenosyl-L-Methionine:Phosphatidyl-N-Dimethylethanolamine N-Methyltransferase, EC 2.1.1.16, 2.1.1.71
   s-adenosyl-l-methionine + phosphatidyl-n-dimethylethanolamine → s-adenosyl-l-homocysteine + phosphatidylcholine  (cytosol)
   Genes: Pemt

50. Phospholipase A2, cytosolic
   h2o + phosphatidylcholine → proton + lysophosphatidylcholine + r total 2 position  (cytosol)
   Genes: Pla2g6 or Pla2g3 or Pla2g4a or Pla2g12a or Pla2g5 or Pla2g2f or Pla2g4b or Pla2g4e or Pla2g4c or Pla2g4f or LOC100768312 or Pla2g2a or Pla2g2e or Pla2g4d

51. lysophospholipase
   h2o + lysophosphatidylcholine → proton + rtotal c + sn-glycero-3-phosphocholine  (cytosol)
   Genes: Pla2g4a or Lypla1 or LOC100759021

52. Glycerophosphodiester phosphodiesterase (Glycerophosphocholine), EC 3.1.4.2, 3.1.4.46
   h2o + sn-glycero-3-phosphocholine → proton + glycerol 3-phosphate + choline c5h14no  (cytosol)
   Genes: Gpcpd1

53. Phosphatidylserine synthase 1 cho
   l-serine + phosphatidylcholine ⇌ phosphatidylserine + choline c5h14no  (cytosol)
   Genes: Ptdss1

54. Choline kinase, EC 2.7.1.32
   atp c10h12n5o13p3 + choline c5h14no → proton + adp c10h12n5o10p2 + choline phosphate c5h13no4p  (cytosol)
   Genes: Chkb and Chka

55. choline phosphate cytididyltransferase, EC 2.7.7.15
   proton + ctp c9h12n3o14p3 + choline phosphate c5h13no4p → diphosphate + cdpcholine c14h25n4o11p2  (cytosol)
   Genes: Pcyt1a or Pcyt1b

56. choline phosphotransferase
   Diacylglycerol + cdpcholine c14h25n4o11p2 → proton + phosphatidylcholine + cmp c9h12n3o8p  (cytosol)
   Genes: Cept1 or Chpt1

57. Phosphatidylserine synthase 2 cho
   l-serine + phosphatidylethanolamine ⇌ phosphatidylserine + ethanolamine  (cytosol)
   Genes: LOC100763873 or Ptdss2 or Ptdss1

58. Ethanolamine kinase, EC 2.7.1.82
   atp c10h12n5o13p3 + ethanolamine → proton + adp c10h12n5o10p2 + ethanolamine phosphate c2h7no4p  (cytosol)
   Genes: Etnk2 or Etnk1 or (Chkb and Chka)

59. phosphoethanolamine cytidyltransferase, EC 2.7.7.14
   proton + ctp c9h12n3o14p3 + ethanolamine phosphate c2h7no4p → diphosphate + cdpethanolamine c11h19n4o11p2  (cytosol)
   Genes: Pcyt2

60. ethanolamine phosphotransferase, EC 2.7.8.1
   Diacylglycerol + cdpethanolamine c11h19n4o11p2 → proton + phosphatidylethanolamine + cmp c9h12n3o8p  (cytosol)
   Genes: Cept1 or Selenoi

61. Phospholipase D
   h2o + phosphatidylethanolamine → proton + phosphatidate(2-) + ethanolamine  (cytosol)
   Genes: Pld1 or Pld3 or Pld2 or Pld4

62. S-Adenosyl-L-Methionine:Phosphatidylethanolamine N-Methyltransferase
   s-adenosyl-l-methionine + phosphatidylethanolamine → 2 proton + s-adenosyl-l-homocysteine + pe-nme-ld-pool  (cytosol)
   Genes: Pemt

63. S-Adenosyl-L-Methionine:Phosphatidyl-N-Methylethanolamine N-Methyltransferase
   s-adenosyl-l-methionine + pe-nme-ld-pool → proton + s-adenosyl-l-homocysteine + phosphatidyl-n-dimethylethanolamine  (cytosol)
   Genes: Pemt

64. phospholipase A2 (phosphatidylethanolamine)
   h2o + phosphatidylethanolamine → proton + lysophosphatidylethanolamine + r total 2 position  (cytosol)
   Genes: Pla2g4d or Pla2g4f or Pla2g4b or Pla2g3 or Pla2g2f or LOC100761323 or Pla2g5 or Pla2g10 or Pla2g2d or Pla2g2e or Pla2g2a

65. Lysophospholipase
   h2o + lysophosphatidylethanolamine → proton + r total 2 position + sn-glycerol-3-pe  (cytosol)
   Genes: Lypla2 or Pnpla6 or Pla2g15 or Pla2g4a or Pnpla7 or Pnpla8 or Plb1 or Aspg or Clcf1

66. Sn-Glycero-3-Phosphoethanolamine Glycerophosphohydrolase
   h2o + sn-glycerol-3-pe → proton + glycerol 3-phosphate + ethanolamine  (cytosol)
   Genes: Gpcpd1

67. Lysophosphatidylethanolamine acyltransferase
   lysophosphatidylethanolamine + rtotalcoa c → coenzyme a + phosphatidylethanolamine  (cytosol)
   Genes: Lpcat2 or Lpcat3 or LOC103161085 or Lpcat4

68. BiGGRxn49
   proton + phosphatidylserine ⇌ co2 + phosphatidylethanolamine  (cytosol)
   Genes: Pisd

69. Sphinganine 1-phosphate aldolase
   ethanolamine phosphate c2h7no4p + hexadecanal c16h32o → sphinganine 1 phosphate c18h39no5p  (cytosol)
   Genes: Sgpl1

70. phospholipase A2 (phosphatidylserine)
   h2o + phosphatidylserine → proton + r total 2 position + lysophosphatidylserine  (cytosol)
   Genes: Ddhd1 or Pla1a

71. Lysophosphatidylserine acyltransferase
   rtotalcoa c + lysophosphatidylserine → coenzyme a + phosphatidylserine  (cytosol)
   Genes: Lpcat3 or Lpcat4 or Mboat1

72. Glycerophosphocholine Phosphodiesterase
   h2o + sn-glycero-3-phosphocholine → proton + choline c5h14no + glycerol 2-phosphate  (cytosol)
   Genes: Gpcpd1

73. Lysophosphatidylcholine acyltransferase
   rtotalcoa c + lysophosphatidylcholine → coenzyme a + phosphatidylcholine  (cytosol)
   Genes: LOC100768815 or Lpcat2 or LOC103161085 or Lpcat3 or Lpcat4

74. dilysocardiolipin acyltransferase
   proton + rtotalcoa c + 2,2'-dilysocardiolipin → coenzyme a + monolysocardiolipin  (cytosol)
   Genes: Lclat1

75. phospholipase A2 (monolysocardiolipin)
   h2o + monolysocardiolipin → 2 proton + r total 2 position + 2,2'-dilysocardiolipin  (cytosol)
   Genes: Pla2g4a or Pla2g4c or Pla2g4d or Pla2g4e or Pla2g4f or Pla2g6 or Pnpla1 or Pla2g4b

Subsystem: GLYCEROPHOSPHOLIPID METABOLISM